One subsystem of Gut microbiome atlas model msp_0277, a genome-scale metabolic model of [Eubacterium] sp. CAG:251 / [Clostridium] sp. A254.MGS-251 (metagenomic species pangenome msp_0277): 3 reactions.
The model file names no subsystems; reactions are grouped by the subsystem or pathway that their identifiers have in BiGG, VMH, KEGG or MetaCyc, so a group may be only a fragment of its pathway.

1. Ammonia:(acceptor) oxidoreductase, EC 1.7.1.10, 1.7.99.1
   NADH + 2 H+ + Hydroxylamine -> H2O + NAD + NH3  (cytosol)

2. ATP:carbamate phosphotransferase, EC 2.7.2.2
   ADP + Carbamoylphosphate -> ATP + H+ + Carbamate  (cytosol)

3. ammonium-hydroxide:NADP+ oxidoreductase, EC 1.7.1.4
   H2O + 3 NAD + NH4OH -> 3 NADH + 3 H+ + Nitrite  (cytosol)

Subsystem: Nitrogen metabolism